One subsystem of AGORA2 Streptococcus mutans TCI 116, a genome-scale metabolic model of Streptococcus mutans TCI 116, version 2.01: 14 reactions and 23 genes.

reaction | equation | compartment | EC | gene rule | PMID
Fructose-2, 6-Bisphosphate 2-Phosphatase | beta-D-fructofuranose 2,6-bisphosphate(4-) + H2O => D-Fructose 6-phosphate + phosphate | cytosol | 3.1.3.46 | K5W_RS0105480 or WP_032537016.1 | -
mannitol-1-phosphate 5-dehydrogenase | D-Mannitol 1-phosphate + NAD+ <=> D-Fructose 6-phosphate + H+ + NADH | cytosol | 1.1.1.17 | (K5W_RS0105330 or WP_002262168.1) or (K5W_RS0105330 or WP_002262168.1) | -
Mannose-6-Phosphate Isomerase | D-Mannose 6-phosphate <=> D-Fructose 6-phosphate | cytosol | 5.3.1.8 | K5W_RS0108265 or WP_002262655.1 | -
sorbitol-6-phosphate dehydrogenase | NAD+ + D-Sorbitol 6-phosphate <=> D-Fructose 6-phosphate + H+ + NADH | cytosol | 1.1.1.140 | (WP_002262910.1 or K5W_RS0101305) or (WP_002262910.1 or K5W_RS0101305) | -
Fucokinase | ATP + L-fucose => ADP + L-Fucose 1-phosphate + H+ | cytosol | 2.7.1.52 | pfkB or pfkB or K5W_RS0103890 or K5W_RS0100520 | -
Hexokinase (D-Mannose:ATP) | ATP + D-Mannose => ADP + H+ + D-Mannose 6-phosphate | cytosol | 2.7.1.1, 2.7.1.7 | - | -
Alpha-galactosidase (EC 3.2.1.22) | H2O + mannotriose (beta-1,4) <=> D-Galactose + Melibiose | cytosol | 3.2.1.22 | I6L88_RS04870 or K5W_RS0103930 | -
D-Sorbitol Dehydrogenase (D-Fructose Producing) | NAD+ + D-glucitol => D-Fructose + H+ + NADH | cytosol | 1.1.1.14, 1.1.1.15 | - | -
Hexokinase (D-Fructose:ATP) | ATP + D-Fructose => ADP + D-Fructose 6-phosphate + H+ | cytosol | 2.7.1.1, 2.7.1.4 | WP_002267139.1 or K5W_RS0108270 | -
Ketohexokinase | ATP + D-Fructose => ADP + D-Fructose 1-phosphate + H+ | cytosol | 2.7.1.3 | K5W_RS0105075 | -
D-Fructose 1-Phosphate D-Glyceraldehyde-3-Phosphate-Lyase | D-Fructose 1-phosphate <=> Dihydroxyacetone phosphate + D-Glyceraldehyde | cytosol | 4.1.2.13 | K5W_RS0100450 | -
Triokinase | ATP + D-Glyceraldehyde => ADP + Glyceraldehyde 3-phosphate + H+ | cytosol | 2.7.1.28 | WP_002263192.1 or K5W_RS0105670 | -
xylose isomerase | D-glucose <=> D-Fructose | cytosol | 5.3.1.5 | K5W_RS0101300 or WP_002262911.1 | -
salicylaldehyde:NAD+ oxidoreductase | H2O + NAD+ + Salicylaldehyde <=> 2 H+ + NADH + Salicylic acid, o-Hydroxybenzoic acid | cytosol | - | K5W_RS0104395 or I6L88_RS04405 | -

Genes: K5W_RS0100450, K5W_RS0105480, WP_032537016.1, pfkB, K5W_RS0103890, K5W_RS0100520, WP_002267139.1, K5W_RS0108270, K5W_RS0105075, K5W_RS0105330, WP_002262168.1, K5W_RS0108265, WP_002262655.1, I6L88_RS04870, K5W_RS0103930, WP_002262910.1, K5W_RS0101305, K5W_RS0104395, I6L88_RS04405, WP_002263192.1, K5W_RS0105670, K5W_RS0101300, WP_002262911.1

Subsystem: Fructose and mannose metabolism